Glutathione metabolism - Serratia sp. UGAL515B_01
KEGG pathway seru00480
Organism: Serratia sp. UGAL515B_01 (Prokaryotes > Bacteria > Enterobacteria > Serratia)
Genes are placed on KEGG's reference pathway by orthology. The organism may not use every step.
Only part of this genome's gene assignments is listed here.
Class: Metabolism > Metabolism of other amino acids

Glutathione biosynthesis, glutamate => glutathione (module M00118, complete in this genome)
1) L-Glutamate => gamma-L-Glutamyl-L-cysteine. ATP + L-Glutamate + L-Cysteine <=> ADP + Orthophosphate + gamma-L-Glutamyl-L-cysteine (R00894, EC 6.3.2.2). Catalysed by glutamate---cysteine ligase: gshA (OK023_14310).
2) gamma-L-Glutamyl-L-cysteine => Glutathione. ATP + gamma-L-Glutamyl-L-cysteine + Glycine <=> ADP + Orthophosphate + Glutathione (R00497, EC 6.3.2.3). Catalysed by glutathione synthase: gshB (OK023_04030).

Further reactions
* NADPH + Glutathione disulfide => NADP+ + Glutathione. 2 Glutathione + NADP+ <=> Glutathione disulfide + NADPH + H+ (R00115, EC 1.8.1.7). Catalysed by glutathione reductase (NADPH): gorA (OK023_18775).
* Glutathione => Cys-Gly + L-Glutamate. Glutathione + H2O <=> Cys-Gly + L-Glutamate (R00494, EC 3.4.19.13). Catalysed by gamma-glutamyltranspeptidase / glutathione hydrolase: ggt (OK023_13390).
* Cys-Gly => Glycine + L-Cysteine. Cys-Gly + H2O <=> L-Cysteine + Glycine (R00899, EC 3.4.11.1, 3.4.11.2, 3.4.11.23, 3.4.13.-). Catalysed by leucyl aminopeptidase: pepA (OK023_01245); aminopeptidase N: pepN (OK023_06035); dipeptidase D: pepD (OK023_14055); PepB aminopeptidase: pepB (OK023_11410).
* Glutathione + L-Amino acid => (5-L-Glutamyl)-L-amino acid + Cys-Gly. Glutathione + L-Amino acid <=> Cys-Gly + (5-L-Glutamyl)-L-amino acid (R01262, EC 2.3.2.2). Catalysed by gamma-glutamyltranspeptidase / glutathione hydrolase: ggt.
* RX + Glutathione => R-S-Glutathione. RX + Glutathione <=> Halide + R-S-Glutathione (R03522, EC 2.5.1.18). Catalysed by glutathione S-transferase: gstA (OK023_08960).
* R-S-Glutathione => R-S-Cysteinylglycine + L-Glutamate. R-S-Glutathione + H2O <=> R-S-Cysteinylglycine + L-Glutamate (R03916, EC 2.3.2.2). Catalysed by gamma-glutamyltranspeptidase / glutathione hydrolase: ggt.
* R-S-Cysteinylglycine => S-Substituted L-cysteine + Glycine. R-S-Cysteinylglycine + H2O <=> S-Substituted L-cysteine + Glycine (R04951, EC 3.4.11.1, 3.4.11.2, 3.4.11.23, 3.4.13.-). Catalysed by leucyl aminopeptidase: pepA; aminopeptidase N: pepN; dipeptidase D: pepD; PepB aminopeptidase: pepB.
* NADP+ => NADPH. Isocitrate + NADP+ <=> 2-Oxoglutarate + CO2 + NADPH + H+ (R00267, EC 1.1.1.42). Catalysed by isocitrate dehydrogenase: icd (OK023_07655).
* NADP+ => NADPH. 6-Phospho-D-gluconate + NADP+ <=> D-Ribulose 5-phosphate + CO2 + NADPH + H+ (R01528, EC 1.1.1.44). Catalysed by 6-phosphogluconate dehydrogenase: gndA (OK023_05540).
* NADP+ => NADPH. beta-D-Glucose 6-phosphate + NADP+ <=> D-Glucono-1,5-lactone 6-phosphate + NADPH + H+ (R02736, EC 1.1.1.363, 1.1.1.49). Catalysed by glucose-6-phosphate 1-dehydrogenase: zwf (OK023_06935).

Modules complete in this genome
* Glutathione biosynthesis, glutamate => glutathione (M00118)
